One subsystem of Mergem of iBsu1103v2 translated to bigg (mergem v1.1.0) (felipeg210303/GEMcompare), a genome-scale metabolic model of an organism or community that the file does not name: 4 reactions and 3 genes.
The model file names no subsystems; reactions are grouped by the subsystem or pathway that their identifiers have in BiGG, VMH, KEGG or MetaCyc, so a group may be only a fragment of its pathway.

1. rxn03838, EC 3.2.1.22
   H2O_H2O + Manninotriose_C18H32O16 ⇌ Galactose_C6H12O6 + Melibiose_C12H22O11  (cytosol)
   Genes: peg.3033

2. Raffinose galactohydrolase, EC 3.2.1.22
   H2O_H2O + Melitose_C18H32O16 ⇌ Sucrose_C12H22O11 + Galactose_C6H12O6  (cytosol)
   Genes: peg.3033

3. ATPD-galactose 1-phosphotransferase
   ATP_C10H13N5O13P3 + Galactose_C6H12O6 ⇌ ADP_C10H13N5O10P2 + D-Galactose 1-phosphate  (cytosol)
   Genes: peg.3825

4. Raffinose fructohydrolase, EC 3.2.1.26
   H2O_H2O + Melitose_C18H32O16 ⇌ D-Fructose_C6H12O6 + Melibiose_C12H22O11  (cytosol)
   Genes: peg.3809

Genes: peg.3033, peg.3809, peg.3825

Subsystem: Galactose metabolism